Pichia pastoris genome-scale metabolic model (pkocabas80/iPichia2): Fatty Acid Degradation
Organism: Komagataella pastoris
68 reactions and 13 genes.

1. Octadecenoyl-CoA desaturase (n-C18:1CoA -> n-C18:2CoA) (DESAT18_2), EC 1.14.19.1
   h+ + oxygen + nadph + octadecenoyl-coa => 2 h2o + nadp + octadecynoyl-coa  (cytosol)
   Genes: COBRAProtein302

2. Octadecadienoyl-CoA desaturase (n-C18:2CoA -> n-C18:3CoA) (DESAT182)
   h+ + oxygen + nadph + octadecynoyl-coa => 2 h2o + nadp + (9z,12z,15z)-octadecatrienoyl-coa  (cytosol)
   Genes: COBRAProtein302

3. Fatty acid oxidation (FAO182p_even_even)
   8 oxygen + 8 h2o + 8 coa + 8 nad+ + octadecynoyl-coa + 2 nadph => 8 h2o2 + 9 acetyl-coa + 6 h+ + 8 nadh + 2 nadp  (peroxisome)
   Genes: COBRAProtein262 or COBRAProtein283 or COBRAProtein791 or COBRAProtein522 or COBRAProtein445

4. carnitine O-acetyltransferase, reverse direction, peroxisomal (CSNATp), EC 2.3.1.7
   acetyl-coa + carnitine <=> coa + o-acetylcarnitine  (peroxisome)
   Genes: COBRAProtein586

5. Fatty acid oxidation (FAO182p_even_odd)
   7 oxygen + 8 h2o + 8 coa + 8 nad+ + octadecynoyl-coa + nadph => 7 h2o2 + 9 acetyl-coa + 7 h+ + 8 nadh + nadp  (peroxisome)
   Genes: COBRAProtein262 or COBRAProtein283 or COBRAProtein791 or COBRAProtein522 or COBRAProtein445

6. Fatty acid oxidation (FAO182p_odd_odd)
   6 oxygen + 8 h2o + 8 coa + 8 nad+ + octadecynoyl-coa => 6 h2o2 + 9 acetyl-coa + 8 h+ + 8 nadh  (peroxisome)
   Genes: COBRAProtein262 or COBRAProtein283 or COBRAProtein522 or COBRAProtein445

7. fatty acid oxidation (FAO141p_even)
   6 oxygen + 6 h2o + 6 coa + 6 nad+ + nadph + tetradecenoyl-coa => 6 h2o2 + 7 acetyl-coa + 5 h+ + 6 nadh + nadp  (peroxisome)
   Genes: COBRAProtein262 or COBRAProtein283 or COBRAProtein791 or COBRAProtein522 or COBRAProtein445

8. Fatty acid oxidation (FAO141p_odd)
   5 oxygen + 6 h2o + 6 coa + 6 nad+ + tetradecenoyl-coa => 5 h2o2 + 7 acetyl-coa + 6 h+ + 6 nadh  (peroxisome)
   Genes: COBRAProtein262 or COBRAProtein283 or COBRAProtein522 or COBRAProtein445

9. Fatty acid oxidation (FAO161p_even)
   7 oxygen + 7 h2o + 7 coa + 7 nad+ + nadph + hexadecenoyl-coa => 7 h2o2 + 8 acetyl-coa + 6 h+ + 7 nadh + nadp  (peroxisome)
   Genes: COBRAProtein262 or COBRAProtein283 or COBRAProtein791 or COBRAProtein522 or COBRAProtein445

10. Fatty acid oxidation (FAO161p_odd)
   6 oxygen + 7 h2o + 7 coa + 7 nad+ + hexadecenoyl-coa => 6 h2o2 + 8 acetyl-coa + 7 h+ + 7 nadh  (peroxisome)
   Genes: COBRAProtein262 or COBRAProtein283 or COBRAProtein522 or COBRAProtein445

11. Fatty acid oxidation (FAO181p_even)
   8 oxygen + 8 h2o + 8 coa + 8 nad+ + nadph + octadecenoyl-coa => 8 h2o2 + 9 acetyl-coa + 7 h+ + 8 nadh + nadp  (peroxisome)
   Genes: COBRAProtein262 or COBRAProtein283 or COBRAProtein791 or COBRAProtein522 or COBRAProtein445

12. Fatty acid oxidation (FAO181p_odd)
   7 oxygen + 8 h2o + 8 coa + 8 nad+ + octadecenoyl-coa => 7 h2o2 + 9 acetyl-coa + 8 h+ + 8 nadh  (peroxisome)
   Genes: COBRAProtein262 or COBRAProtein283 or COBRAProtein522 or COBRAProtein445

13. Palmitaldehyde:NAD+ oxidoreductase (HXDCALOR), EC 1.2.1.48
   h2o + nad+ + hexadecanal => 2 h+ + nadh + hexadecanoate  (cytosol)
   Genes: COBRAProtein174

14. linolenoyl-CoA beta-oxidation (FAOXC183806x), EC 1.14.19.1
   2 oxygen + 5 h2o + 5 coa + 5 nad+ + (9z,12z,15z)-octadecatrienoyl-coa => 2 h2o2 + 5 acetyl-coa + 5 h+ + 5 nadh + octanoyl-coa  (peroxisome)

15. peroxisomal acyl-CoA thioesterase (PTE9x)
   h2o + octanoyl-coa => coa + h+ + octanoate  (peroxisome)
   Genes: COBRAProtein395

16. Octanoyl-CoA:oxygen 2-oxidoreductase (ACOAO08p), EC 1.3.3.6
   oxygen + octanoyl-coa => h2o2 + trans-oct-2-enoyl-coa  (peroxisome)
   Genes: COBRAProtein262

17. 3-hydroxyacyl-CoA dehydratase (3-hydroxyoctanoyl-CoA) (ECOAH3x), EC 4.2.1.17
   h2o + trans-oct-2-enoyl-coa => (s)-hydroxyoctanoyl-coa  (peroxisome)
   Genes: COBRAProtein445 or COBRAProtein902

18. 3-hydroxyacyl-CoA dehydrogenase (3-oxooctanoyl-CoA) (HACD3x), EC 1.1.1.35
   nad+ + (s)-hydroxyoctanoyl-coa => h+ + nadh + 3-oxooctanoyl-coa  (peroxisome)
   Genes: COBRAProtein912 or COBRAProtein1019

19. acetyl-CoA C-acyltransferase (hexanoyl-CoA) (r) (ACACT3rx), EC 2.3.1.16
   coa + 3-oxooctanoyl-coa => acetyl-coa + hexanoyl-coa  (peroxisome)
   Genes: COBRAProtein445 or COBRAProtein116

20. Hexanoyl-CoA:(acceptor) 2,3-oxidoreductase (ACOAO06p), EC 1.3.3.6
   oxygen + hexanoyl-coa => h2o2 + trans-hex-2-enoyl-coa  (peroxisome)
   Genes: COBRAProtein262

21. 3-hydroxyacyl-CoA dehydratase (3-hydroxyhexanoyl-CoA) (ECOAH2p), EC 4.2.1.17
   h2o + trans-hex-2-enoyl-coa => (s)-hydroxyhexanoyl-coa  (peroxisome)
   Genes: COBRAProtein445 or COBRAProtein902

22. 3-hydroxyacyl-CoA dehydrogenase (3-oxohexanoyl-CoA) (HACD2x), EC 1.1.1.35
   nad+ + (s)-hydroxyhexanoyl-coa => h+ + nadh + 3-oxohexanoyl-coa  (peroxisome)
   Genes: COBRAProtein912 or COBRAProtein1019

23. acetyl-CoA C-acyltransferase (butanoyl-CoA) (r) (ACACT2rx), EC 2.3.1.16
   coa + 3-oxohexanoyl-coa => acetyl-coa + butanoyl-coa  (peroxisome)
   Genes: COBRAProtein522

24. Butanoyl-CoA:oxygen 2-oxidoreductase (ACOAO04p), EC 1.3.3.6
   oxygen + butanoyl-coa => h2o2 + crotonoyl-coa  (peroxisome)
   Genes: COBRAProtein262

25. 3-hydroxyacyl-CoA dehydratase (3-hydroxybutanoyl-CoA) (perioxisome) (ECOAH1x), EC 4.2.1.17
   h2o + crotonoyl-coa => (s)-3-hydroxybutanoyl-coa  (peroxisome)
   Genes: COBRAProtein445 or COBRAProtein902

26. 3-hydroxyacyl-CoA dehydrogenase (acetoacetyl-CoA) (peroxisome) (HACD1x), EC 1.1.1.35
   nad+ + (s)-3-hydroxybutanoyl-coa => acetoacetyl-coa + h+ + nadh  (peroxisome)
   Genes: COBRAProtein912 or COBRAProtein1019

27. 3-hydroxyacyl-CoA dehydratase (3-hydroxyisobutyryl-CoA) (mitochondria) (ECOAH12p), EC 4.2.1.17
   h2o + trans-tetracosa-2-enoyl-coa => 3-hydroxytetracosanoyl-coa  (peroxisome)
   Genes: COBRAProtein902

28. (S)-3-Hydroxydocosanoyl-CoA:NAD+ oxidoreductase (HACDp24), EC 1.1.1.35
   nad+ + 3-hydroxytetracosanoyl-coa => h+ + nadh + 3-oxotetracosanoyl-coa  (peroxisome)
   Genes: COBRAProtein912 or COBRAProtein1019

29. Docosanoyl-CoA:acetyl-CoA C-acyltransferase (KATp24), EC 2.3.1.16
   coa + 3-oxotetracosanoyl-coa => acetyl-coa + docosanoyl-coa  (peroxisome)
   Genes: COBRAProtein262

30. Docosanoyl-CoA[x]:oxygen 2-oxidoreductase (ACOAO22p), EC 1.3.3.6
   oxygen + docosanoyl-coa => h2o2 + trans-docosa-2-enoyl-coa  (peroxisome)
   Genes: COBRAProtein262

31. (S)-3-Hydroxydocosanoyl-CoA hydro-lyase (ECOAH10p), EC 4.2.1.17
   h2o + trans-docosa-2-enoyl-coa => 3-hydroxydocosanoyl-coa  (peroxisome)
   Genes: COBRAProtein902

32. (S)-3-Hydroxydocosanoyl-CoA:NAD+ oxidoreductase (HACDp22), EC 1.1.1.35
   nad+ + 3-hydroxydocosanoyl-coa => h+ + nadh + 3-oxodocosanoyl-coa  (peroxisome)
   Genes: COBRAProtein912 or COBRAProtein1019

33. Docosanoyl-CoA:acetyl-CoA C-acyltransferase (KATp22), EC 2.3.1.16
   coa + 3-oxodocosanoyl-coa => acetyl-coa + eicosanoyl-coa  (peroxisome)
   Genes: COBRAProtein262

34. Eicosanoyl-CoA:oxygen 2-oxidoreductase (ACOAO20p), EC 1.3.3.6
   oxygen + eicosanoyl-coa => h2o2 + trans-eicosa-2-enoyl-coa  (peroxisome)
   Genes: COBRAProtein262

35. (S)-3-Hydroxyeicosanoyl-CoA hydro-lyase (ECOAH9p), EC 4.2.1.17
   h2o + trans-eicosa-2-enoyl-coa => 3-hydroxyeicosanoyl-coa  (peroxisome)
   Genes: COBRAProtein902

36. (S)-3-Hydroxyeicosanoyl-CoA:NAD+ oxidoreductase (HACDp20), EC 1.1.1.35
   nad+ + 3-hydroxyeicosanoyl-coa => h+ + nadh + 3-oxoicosanoyl-coa  (peroxisome)
   Genes: COBRAProtein912 or COBRAProtein1019

37. Eicosanoyl-CoA:acetyl-CoA C-acyltransferase (KATp20), EC 2.3.1.16
   coa + 3-oxoicosanoyl-coa => acetyl-coa + stearoyl-coa  (peroxisome)
   Genes: COBRAProtein262

38. peroxisomal acyl-CoA thioesterase (PTE8x), EC 3.1.2.2
   h2o + stearoyl-coa => coa + h+ + octadecanoate  (peroxisome)
   Genes: COBRAProtein395

39. acyl-CoA oxidase (octadecanoyl-CoA), peroxisomal (ACOAO8p), EC 1.3.3.6
   oxygen + stearoyl-coa => h2o2 + trans-octadec-2-enoyl-coa  (peroxisome)
   Genes: COBRAProtein262

40. 3-hydroxyacyl-CoA dehydratase (3-hydroxyoctadecanoyl-CoA), peroxisomal (ECOAH8p), EC 4.2.1.17
   (s)-3-hydroxyoctadecanoyl-coa <=> h2o + trans-octadec-2-enoyl-coa  (peroxisome)
   Genes: COBRAProtein445 or COBRAProtein902

41. Octadecanal:NAD+ oxidoreductase (ODCALOR), EC 1.2.1.48
   h2o + nad+ + octadecanal <=> 2 h+ + nadh + octadecanoate  (cytosol)
   Genes: COBRAProtein174

42. acyl-CoA oxidase (hexacanoyl-CoA), peroxisomal (ACOAO9p), EC 1.3.3.6
   oxygen + hexacosanoyl-coa => h2o2 + trans-hexacosa-2-enoyl-coa  (peroxisome)
   Genes: COBRAProtein262

43. 3-hydroxyacyl-CoA dehydratase (3-hydroxyhexacosyl-CoA), peroxisomal (ECOAH11p), EC 4.2.1.17
   (s)-3-hydroxyhexacosyl-coa <=> h2o + trans-hexacosa-2-enoyl-coa  (peroxisome)
   Genes: COBRAProtein445 or COBRAProtein902

44. acetyl-CoA C-acetyltransferase (octanoyl-CoA), peroxisomal (ACACT4p), EC 2.3.1.16
   coa + 3-oxodecanoyl-coa => acetyl-coa + octanoyl-coa  (peroxisome)
   Genes: COBRAProtein522 or COBRAProtein445 or COBRAProtein116

45. acetyl-CoA C-acyltransferase (decanoyl-CoA), peroxisomal (ACACT5p), EC 2.3.1.16
   coa + 3-oxododecanoyl-coa => acetyl-coa + decanoyl-coa  (peroxisome)
   Genes: COBRAProtein522 or COBRAProtein445 or COBRAProtein116

46. peroxisomal acyl-CoA thioesterase (PTE10x), EC 3.1.2.2
   h2o + decanoyl-coa => coa + h+ + decanoate  (peroxisome)
   Genes: COBRAProtein395

47. acyl-CoA oxidase (decanoyl-CoA), peroxisomal (ACOAO4p), EC 1.3.3.6
   oxygen + decanoyl-coa => h2o2 + trans-dec-2-enoyl-coa  (peroxisome)
   Genes: COBRAProtein262

48. 3-hydroxyacyl-CoA dehydratase (3-hydroxydecanoyl-CoA), peroxisomal (ECOAH4p), EC 4.2.1.17
   (s)-3-hydroxydecanoyl-coa <=> h2o + trans-dec-2-enoyl-coa  (peroxisome)
   Genes: COBRAProtein445 or COBRAProtein902

49. acetyl-CoA C-acetyltransferase (dodecanoyl), peroxisomal (ACACT6p), EC 2.3.1.16
   coa + 3-oxotetradecanoyl-coa => acetyl-coa + dodecanoyl-coa  (peroxisome)
   Genes: COBRAProtein522 or COBRAProtein445 or COBRAProtein116

50. peroxisomal acyl-CoA thioesterase (PTE11x), EC 3.1.2.2
   h2o + dodecanoyl-coa => coa + h+ + dodecanoate  (peroxisome)
   Genes: COBRAProtein395

51. acyl-CoA oxidase (dodecanoyl-CoA), peroxisomal (ACOAO5p), EC 1.3.3.6
   oxygen + dodecanoyl-coa => h2o2 + trans-dodec-2-enoyl-coa  (peroxisome)
   Genes: COBRAProtein262

52. 3-hydroxyacyl-CoA dehydratase (3-hydroxydodecanoyl-CoA), peroxisomal (ECOAH5p), EC 4.2.1.17
   (s)-3-hydroxydodecanoyl-coa <=> h2o + trans-dodec-2-enoyl-coa  (peroxisome)
   Genes: COBRAProtein445 or COBRAProtein902

53. acetyl-CoA acyltransferase (tetradecanoyl-CoA), peroxisomal (ACACT7p), EC 2.3.1.16
   coa + 3-oxohexadecanoyl-coa => acetyl-coa + tetradecanoyl-coa  (peroxisome)
   Genes: COBRAProtein522 or COBRAProtein445 or COBRAProtein116

54. peroxisomal acyl-CoA thioesterase (PTE7x), EC 3.1.2.2
   h2o + tetradecanoyl-coa => coa + h+ + tetradecanoate  (peroxisome)
   Genes: COBRAProtein395

55. acyl-CpA oxidase (tetradecanoyl-CoA), peroxisomal (ACOAO6p), EC 1.3.3.6
   oxygen + tetradecanoyl-coa => h2o2 + trans-tetradec-2-enoyl-coa  (peroxisome)
   Genes: COBRAProtein262

56. 3-hydroxyacyl-CoA dehydratase (3-hydroxytetradecanoyl-CoA), peroxisomal (ECOAH6p), EC 4.2.1.17
   (s)-3-hydroxytetradecanoyl-coa <=> h2o + trans-tetradec-2-enoyl-coa  (peroxisome)
   Genes: COBRAProtein445 or COBRAProtein902

57. acetyl-CoA acyltransferase (hexadecanoyl-CoA), peroxisomal (ACACT8p), EC 2.3.1.16
   coa + 3-oxooctadecanoyl-coa => acetyl-coa + palmitoyl-coa  (peroxisome)
   Genes: COBRAProtein522 or COBRAProtein445 or COBRAProtein116

58. peroxisomal acyl-CoA thioesterase (PTE2x), EC 3.1.2.2, 3.1.2.22
   h2o + palmitoyl-coa => coa + h+ + hexadecanoate  (peroxisome)
   Genes: COBRAProtein395

59. acyl-CoA oxidase (hexadecanoyl-CoA), peroxisomal (ACOAO7p), EC 1.3.3.6
   oxygen + palmitoyl-coa => h2o2 + trans-hexadec-2-enoyl-coa  (peroxisome)
   Genes: COBRAProtein262

60. 3-hydroxyacyl-CoA dehydratase (3-hydroxyhexadecanoyl-CoA), peroxisomal (ECOAH7p), EC 4.2.1.17
   (s)-3-hydroxyhexadecanoyl-coa <=> h2o + trans-hexadec-2-enoyl-coa  (peroxisome)
   Genes: COBRAProtein445 or COBRAProtein902

61. 3-hydroxyacyl-CoA dehydrogenase (3-oxohexacosyl-CoA), peroxisomal (HACD10p), EC 1.1.1.35
   nad+ + (s)-3-hydroxyhexacosyl-coa <=> h+ + nadh + 3-oxohexacosyl-coa  (peroxisome)
   Genes: COBRAProtein912 or COBRAProtein1019 or COBRAProtein445

62. acetyl-CoA acyltransferase (tetracosanoyl-CoA), peroxisomal (ACACT9p), EC 2.3.1.16
   coa + 3-oxohexacosyl-coa => acetyl-coa + tetracosanoyl-coa  (peroxisome)
   Genes: COBRAProtein522 or COBRAProtein445 or COBRAProtein116

63. peroxisomal acyl-CoA thioesterase (PTE12x)
   h2o + tetracosanoyl-coa => coa + h+ + tetracosanoate  (peroxisome)
   Genes: COBRAProtein395

64. 3-hydroxyacyl-CoA dehydrogenase (3-oxodecanoyl-CoA), peroxisomal (HACD4p), EC 1.1.1.35
   h+ + nadh + 3-oxodecanoyl-coa <=> nad+ + (s)-3-hydroxydecanoyl-coa  (peroxisome)
   Genes: COBRAProtein912 or COBRAProtein1019 or COBRAProtein445

65. 3-hydroxyacyl-CoA dehydrogenase (3-oxodecanoyl-CoA), peroxisomal (HACD5p), EC 1.1.1.35
   h+ + nadh + 3-oxododecanoyl-coa <=> nad+ + (s)-3-hydroxydodecanoyl-coa  (peroxisome)
   Genes: COBRAProtein912 or COBRAProtein1019 or COBRAProtein445

66. 3-Hydroxyacyl-CoA dehydrogenase (3-oxotetradecanoyl-CoA), peroxisomal (HACD6p), EC 1.1.1.35
   h+ + nadh + 3-oxotetradecanoyl-coa <=> nad+ + (s)-3-hydroxytetradecanoyl-coa  (peroxisome)
   Genes: COBRAProtein912 or COBRAProtein1019 or COBRAProtein445

67. 3-hydroxyacyl-CoA dehydrogenase (3-oxohexadecanoyl-CoA), peroxisomal (HACD7p), EC 1.1.1.35
   h+ + nadh + 3-oxohexadecanoyl-coa <=> nad+ + (s)-3-hydroxyhexadecanoyl-coa  (peroxisome)
   Genes: COBRAProtein912 or COBRAProtein1019 or COBRAProtein445

68. 3-hydroxyacyl-CoA dehydrogenase (3-oxooctadecanoyl-CoA), peroxisomal (HACD8p), EC 1.1.1.35
   h+ + nadh + 3-oxooctadecanoyl-coa <=> nad+ + (s)-3-hydroxyoctadecanoyl-coa  (peroxisome)
   Genes: COBRAProtein912 or COBRAProtein1019 or COBRAProtein445

Genes: COBRAProtein302, COBRAProtein262, COBRAProtein283, COBRAProtein791, COBRAProtein522, COBRAProtein445, COBRAProtein395, COBRAProtein116, COBRAProtein902, COBRAProtein912, COBRAProtein1019, COBRAProtein174, COBRAProtein586